A KEGG organism pathway
Organism: Clostridium beijerinckii ATCC 35702 (Prokaryotes > Bacteria > Clostridia > Clostridium)
Projected from a reference pathway through KEGG orthologs, so not all of it need apply to this organism.

Reaction sequence 1 (genes listed for only part of it):
1) GTP => 2,5-Diamino-6-(5-phospho-D-ribosylamino)pyrimidin-4(3H)-one. GTP + 4 H2O <=> Formate + 2,5-Diamino-6-(5-phospho-D-ribosylamino)pyrimidin-4(3H)-one + 2 Orthophosphate (R00425, EC 3.5.4.25). Catalysed by 3,4-dihydroxy 2-butanone 4-phosphate synthase / GTP cyclohydrolase II: Cbs_1226.
2) 2,5-Diamino-6-(5-phospho-D-ribosylamino)pyrimidin-4(3H)-one => 5-Amino-6-(5'-phosphoribosylamino)uracil. 2,5-Diamino-6-(5-phospho-D-ribosylamino)pyrimidin-4(3H)-one + H2O <=> 5-Amino-6-(5'-phosphoribosylamino)uracil + Ammonia (R03459, EC 3.5.4.26). Catalysed by diaminohydroxyphosphoribosylaminopyrimidine deaminase / 5-amino-6-(5-phosphoribosylamino)uracil reductase: Cbs_1224.
3) 5-Amino-6-(5'-phosphoribosylamino)uracil => 5-Amino-6-(5'-phospho-D-ribitylamino)uracil. 5-Amino-6-(5'-phospho-D-ribitylamino)uracil + NADP+ <=> 5-Amino-6-(5'-phosphoribosylamino)uracil + NADPH + H+ (R03458, EC 1.1.1.193). Catalysed by diaminohydroxyphosphoribosylaminopyrimidine deaminase / 5-amino-6-(5-phosphoribosylamino)uracil reductase: Cbs_1224.
4) 5-Amino-6-(5'-phospho-D-ribitylamino)uracil => 5-Amino-6-(1-D-ribitylamino)uracil. Reaction R07280. No gene is listed for this step.
5) New starting compound: D-Ribulose 5-phosphate => L-3,4-Dihydroxybutan-2-one 4-phosphate. D-Ribulose 5-phosphate <=> L-3,4-Dihydroxybutan-2-one 4-phosphate + Formate (R07281, EC 4.1.99.12). Catalysed by 3,4-dihydroxy 2-butanone 4-phosphate synthase / GTP cyclohydrolase II: Cbs_1226.
6) 5-Amino-6-(1-D-ribitylamino)uracil + L-3,4-Dihydroxybutan-2-one 4-phosphate => 6,7-Dimethyl-8-(D-ribityl)lumazine. 5-Amino-6-(1-D-ribitylamino)uracil + L-3,4-Dihydroxybutan-2-one 4-phosphate <=> 6,7-Dimethyl-8-(D-ribityl)lumazine + 2 H2O + Orthophosphate (R04457, EC 2.5.1.78). Catalysed by 6,7-dimethyl-8-ribityllumazine synthase: ribH (Cbs_1227).
7) 6,7-Dimethyl-8-(D-ribityl)lumazine => Riboflavin. 2 6,7-Dimethyl-8-(D-ribityl)lumazine <=> Riboflavin + 5-Amino-6-(1-D-ribitylamino)uracil (R00066, EC 2.5.1.9). Catalysed by riboflavin synthase: Cbs_1225.
8) Riboflavin => FMN. ATP + Riboflavin <=> ADP + FMN (R00549, EC 2.7.1.26). Catalysed by riboflavin kinase / FMN adenylyltransferase: ribC (Cbs_1206).
9) FMN => FAD. ATP + FMN <=> Diphosphate + FAD (R00161, EC 2.7.7.2). Catalysed by riboflavin kinase / FMN adenylyltransferase: ribC.

Further reactions:
- FMN => Reduced FMN. Reduced FMN + NAD+ <=> FMN + NADH + H+ (R05705, EC 1.5.1.39). Catalysed by FMN reductase [NAD(P)H]: Cbs_2778.
- FMN => Reduced FMN. Reduced FMN + NADP+ <=> FMN + NADPH + H+ (R05706, EC 1.5.1.39). Catalysed by FMN reductase [NAD(P)H]: Cbs_2778.
- Dimethylallyl diphosphate => Dimethylallyl phosphate. Dimethylallyl diphosphate + H2O <=> Dimethylallyl phosphate + Orthophosphate (R12896, EC 3.6.1.-). Catalysed by ADP-ribose diphosphatase: Cbs_2546.
- Prenol => Dimethylallyl phosphate. Prenol + ATP <=> Dimethylallyl phosphate + ADP (R12897, EC 2.7.1.-). Catalysed by hydroxyethylthiazole kinase: Cbs_4488.

This pathway is Riboflavin metabolism - Clostridium beijerinckii ATCC 35702.
KEGG pathway cbz00740
Class: Metabolism > Metabolism of cofactors and vitamins
